Organism: Bos taurus
Category: Metabolite Pathway / Metabolic
Propagated by homology from SMP0032123

## Description
A triglyceride (TG, triacylglycerol, TAG, or triacylglyceride) is an ester derived from glycerol and three fatty acids. Triglycerides are the main constituents of body fat in humans and other animals, as well as vegetable fat. They are also present in the blood to enable the bidirectional transference of adipose fat and blood glucose from the liver, and are a major component of human skin oils. (Wikipedia) De novo biosynthesis of triglycerides is also known as the phosphatidic acid pathway, and it is mainly associated with the liver and adipose tissue. All membrane-localized enzymes are coloured dark green in the image. First, dihydroxyacetone phosphate (or glycerone phosphate) from glycolysis is used by the cytosolic enzyme glycerol-3-phosphate dehydrogenase [NAD(+)] to synthesize sn-glycerol 3-phosphate. Second, the mitochondrial outer membrane enzyme glycerol-3-phosphate acyltransferase esterifies an acyl-group to the sn-1 position of sn-glycerol 3-phosphate to form 1-acyl-sn-glycerol 3-phosphate (lysophosphatidic acid or LPA). The next three steps are localized to the endoplasmic reticulum membrane. The enzyme 1-acyl-sn-glycerol-3-phosphate acyltransferase converts LPA into phosphatidic acid (1,2-diacyl-sn-glycerol 3-phosphate) by esterifying an acyl-group to the sn-2 position of the glycerol backbone. Next, magnesium-dependent phosphatidate phosphatase catalyzes the conversion of phosphatidic acid into diacylglycerol. Last, the enzyme diacylglycerol O-acyltransferase synthesizes triacylglycerol from diacylglycerol and a fatty acyl-CoA.

## Reactions among these elements
1. Dihydroxyacetone phosphate + NADH => Glycerol 3-phosphate + NAD; catalyst: Glycerol-3-phosphate dehydrogenase [NAD(+)], cytoplasmic (GPD1)
2. Decanoyl-CoA + Glycerol 3-phosphate => Coenzyme A + LysoPA(10:0/0:0); catalyst: Glycerol-3-phosphate acyltransferase (GNPAT), glycerol-3-phosphate acyltransferase
3. LysoPA(10:0/0:0) + Isotetradecanoyl-CoA => Coenzyme A + PA(10:0/i-14:0); catalyst: 1-Acyl-sn-glycerol-3-phosphate acyltransferase (AGPAT1)
4. PA(10:0/i-14:0) + Water => DG(10:0/i-14:0/0:0) + Phosphate; catalyst: Phosphatidate phosphatase
5. DG(10:0/i-14:0/0:0) + Pentadecanoyl-CoA => TG(10:0/i-14:0/15:0) + Coenzyme A; catalyst: Diacylglycerol O-acyltransferase

## Proteins
Glycerol-3-phosphate dehydrogenase [NAD(+)], cytoplasmic (GPD1, Q5EA88)

## Metabolites
Coenzyme A; Decanoyl-CoA; DG(10:0/i-14:0/0:0); Dihydroxyacetone phosphate; Glycerol 3-phosphate; Hydrogen Ion; Isotetradecanoyl-CoA; LysoPA(10:0/0:0); NAD; NADH; PA(10:0/i-14:0); Pentadecanoyl-CoA; Phosphate; TG(10:0/i-14:0/15:0); Water

## References
PMID 16305752, PMID 16276094, PMID 11860120, PMID 19393038, PMID 11827942, PMID 12077321

Pathway: De Novo Triacylglycerol Biosynthesis TG(10:0/i-14:0/15:0) (SMP0158860)